bisabolene biosynthesis (engineered) in an organism or community that the file does not name
Subsystem of GCA_051201525.1 (dienerlab/2026_strain_course), a genome-scale metabolic model of an organism or community that the file does not name. It holds 4 reactions and 1 gene.

- Isopentenyldiphosphate <-> DMAPP in the cytosol. Isopentenyl-diphosphate delta3-delta2-isomerase (EC 5.3.3.2), no gene assigned. KEGG R01123; MetaNetX MNXR100796.
- Isopentenyldiphosphate + DMAPP <-> PPi + H+ + Geranyldiphosphate in the cytosol. Dimethylallyl-diphosphate:isopentenyl-diphosphate (EC 2.5.1.1), encoded by CP170812_1_1713. KEGG R01658; MetaNetX MNXR97512.
- Isopentenyldiphosphate + Geranyldiphosphate -> PPi + H+ + Farnesyldiphosphate in the cytosol. Geranyl-diphosphate:isopentenyl-diphosphate geranyltrans-transferase (EC 2.5.1.10), encoded by CP170812_1_1713. KEGG R02003; MetaNetX MNXR99634.
- Isopentenyl phosphate <-> DMAP in the cytosol. Isopentenyl phosphate isomerase (EC 5.3.3.2), no gene assigned.